# Cardiolipin Biosynthesis CL(15:0/i-15:0/i-16:0/17:0) (SMP0223034)

Organism: Homo sapiens
Category: Metabolic

## Summary
Cardiolipin (CL) is an important component of the inner mitochondrial membrane where it constitutes about 20% of the total lipid composition. It is essential for the optimal function of numerous enzymes that are involved in mitochondrial energy metabolism (Wikipedia). Cardiolipin biosynthesis occurs mainly in the mitochondria, but there also exists an alternative synthesis route for CDP-diacylglycerol that takes place in the endoplasmic reticulum. This second route may supplement this pathway. All membrane-localized enzymes are coloured dark green in the image. First, dihydroxyacetone phosphate (or glycerone phosphate) from glycolysis is used by the cytosolic enzyme glycerol-3-phosphate dehydrogenase [NAD(+)] to synthesize sn-glycerol 3-phosphate. Second, the mitochondrial outer membrane enzyme glycerol-3-phosphate acyltransferase esterifies an acyl-group to the sn-1 position of sn-glycerol 3-phosphate to form 1-acyl-sn-glycerol 3-phosphate (lysophosphatidic acid or LPA). Third, the enzyme 1-acyl-sn-glycerol-3-phosphate acyltransferase converts LPA into phosphatidic acid (PA or 1,2-diacyl-sn-glycerol 3-phosphate) by esterifying an acyl-group to the sn-2 position of the glycerol backbone. PA is then transferred to the inner mitochondrial membrane to continue cardiolipin synthesis. Fourth, magnesium-dependent phosphatidate cytidylyltransferase catalyzes the conversion of PA into CDP-diacylglycerol. Fifth, CDP-diacylglycerol--glycerol-3-phosphate 3-phosphatidyltransferase synthesizes phosphatidylglycerophosphate (PGP). Sixth, phosphatidylglycerophosphatase and protein-tyrosine phosphatase dephosphorylates PGP to form phosphatidylglycerol (PG). Last, cardiolipin synthase catalyzes the synthesis of cardiolipin by transferring a phosphatidyl group from a second CDP-diacylglycerol to PG. It requires a divalent metal cation cofactor.

## Reactions among these elements
1. Dihydroxyacetone phosphate + NADH => Glycerol 3-phosphate + NAD; catalyst: Glycerol-3-phosphate dehydrogenase [NAD(+)], cytoplasmic (GPD1)
2. CDP-DG(15:0/15:0) + Glycerol 3-phosphate => PGP(15:0/15:0) + Cytidine monophosphate; catalyst: CDP-diacylglycerol--glycerol-3-phosphate 3-phosphatidyltransferase, mitochondrial

## Proteins
Glycerol-3-phosphate dehydrogenase [NAD(+)], cytoplasmic (GPD1, P21695); 1-Acyl-sn-glycerol-3-phosphate acyltransferase epsilon (AGPAT5, Q9NUQ2); Phosphatidate cytidylyltransferase 2 (CDS2, O95674); CDP-diacylglycerol--glycerol-3-phosphate 3-phosphatidyltransferase, mitochondrial (PGS1, Q32NB8); Phosphatidylglycerophosphatase and protein-tyrosine phosphatase 1 (PTPMT1, Q8WUK0); Cardiolipin synthase (CRLS1, Q9UJA2); Glycerol-3-phosphate acyltransferase

## Genes in the diagram
GPAM

## Metabolites
CDP-DG(15:0/15:0); Coenzyme A; Cytidine monophosphate; Cytidine triphosphate; Dihydroxyacetone phosphate; Glycerol 3-phosphate; Hydrogen Ion; LysoPA(15:0/0:0); NAD; NADH; Oleoyl-CoA; PA(15:0/15:0); PG(16:0/16:0); PGP(15:0/15:0); Phosphate; Pyrophosphate; Tetradecanoyl-CoA ; Water

## References
PMID 16678169, PMID 21173190, PMID 22409430, PMID 18238778, PMID 24549054, PMID 7772607, PMID 14702039, PMID 17974005